One subsystem of 79880.20 (emmamglass/ProbioticsAndWomensHealth), a genome-scale metabolic model of Shouchella clausii: 18 reactions and 15 genes.
The model file names no subsystems; reactions are grouped by the subsystem or pathway that their identifiers have in BiGG, VMH, KEGG or MetaCyc, so a group may be only a fragment of its pathway.
Gene identifiers with a prefix, such as ase:ACPL_4325, appear to be sequence matches in KEGG and can belong to other species.

1. L-Isoleucine:NAD+ oxidoreductase(deaminating), EC 1.4.1.9
   L-Isoleucine + H2O + NAD <-> 3MOP + NADH + NH3 + H+  (cytosol)
   Genes: ase:ACPL_4325 or bcl:ABC2453

2. Valine--Pyruvate Aminotransferase, EC 2.6.1.66
   Pyruvate + L-Valine <-> L-Alanine + 3-Methyl-2-oxobutanoate  (cytosol)
   Genes: lrn:CMV25_06685

3. 2-Isopropylmalate Synthase, EC 2.3.3.13, 4.1.3.12
   H2O + Acetyl-CoA + 3-Methyl-2-oxobutanoate -> 2-Isopropylmalate + CoA + H+  (cytosol)
   Genes: bcl:ABC2642 or sku:Sulku_2675 or rho:RHOM_13905

4. Isopropylmalate Isomerase, EC 4.2.1.33
   2-Isopropylmalate <-> H2O + 2-Isopropylmaleate  (cytosol)
   Genes: bcl:ABC2639 or bcl:ABC2640

5. Isopropylmalate Isomerase, EC 4.2.1.33
   3-Isopropylmalate <-> 2-Isopropylmaleate + H2O  (cytosol)
   Genes: bcl:ABC2639 or bcl:ABC2640

6. (S)-2-acetolactate pyruvate-lyase (carboxylating), EC 2.2.1.6, 4.1.3.18
   2 Pyruvate + H+ -> CO2 + (2S)-2-hydroxy-2-methyl-3-oxobutanoate  (cytosol)
   Genes: bcl:ABC2645 or bcl:ABC2644 or bcl:ABC2009

7. (R)-2,3-Dihydroxy-3-methylbutanoate:NADP+ oxidoreductase (isomerizing), EC 1.1.1.86
   NADPH + H+ + (2S)-2-hydroxy-2-methyl-3-oxobutanoate <-> (2R)-2,3-dihydroxy-3-methylbutanoate + NADP  (cytosol)
   Genes: bcl:ABC2643

8. (R)-2,3-Dihydroxy-3-methylbutanoate hydro-lyase, EC 4.2.1.9
   (2R)-2,3-dihydroxy-3-methylbutanoate -> H2O + 3-Methyl-2-oxobutanoate  (cytosol)
   Genes: bcl:ABC2646

9. (S)-2-Acetolactate methylmutase, EC 1.1.1.86, 5.4.99.3
   (2S)-2-hydroxy-2-methyl-3-oxobutanoate <-> 2-Oxo-3-hydroxyisovalerate  (cytosol)
   Genes: bcl:ABC2643

10. (R)-2,3-Dihydroxy-3-methylbutanoate:NADP+ oxidoreductase, EC 1.1.1.86
   NADP + 2,3-Dihydroxy-isovalerate <-> NADPH + H+ + 2-Oxo-3-hydroxyisovalerate  (cytosol)
   Genes: bcl:ABC2643

11. (2R,3S)-3-isopropylmalate:NAD+ oxidoreductase, EC 1.1.1.85
   3-Isopropylmalate + NAD <-> 2-isopropyl-3-oxosuccinate + NADH + H+  (cytosol)
   Genes: bcl:ABC2641 or bcl:ABC0628

12. (R)-2-Methylmalate Hydro-Lyase, EC 4.2.1.35
   D-Citramalate <-> H2O + Citraconate  (cytosol)
   Genes: bcl:ABC2639 or bcl:ABC2640

13. 2-methylmaleate hydratase
   Citraconate + H2O <-> D-erythro-3-Methylmalate  (cytosol)
   Genes: bcl:ABC2639 or bcl:ABC2640

14. (2R,3S)-3-methylmalate:NAD+ oxidoreductase, EC 1.1.1.85
   D-erythro-3-Methylmalate + NAD -> NADH + CO2 + 2-Oxobutyrate  (cytosol)
   Genes: bcl:ABC2641 or bcl:ABC0628

15. Acetolactate Synthase, EC 2.2.1.6
   Pyruvate + H+ + 2-Oxobutyrate <-> CO2 + 2-Aceto-2-hydroxybutanoate  (cytosol)
   Genes: bcl:ABC2645 or bcl:ABC2644 or bcl:ABC2009

16. (S)-2-Aceto-2-hydroxybutanoate:NADP+ oxidoreductase (isomerizing), EC 1.1.1.86, 5.4.99.3
   2-Aceto-2-hydroxybutanoate <-> (R)-3-Hydroxy-3-methyl-2-oxopentanoate  (cytosol)
   Genes: bcl:ABC2643

17. (R)-2,3-Dihydroxy-3-methylpentanoate:NADP+ oxidoreductase, EC 1.1.1.86
   2,3-Dihydroxy-3-methylvalerate + NADP <-> NADPH + H+ + (R)-3-Hydroxy-3-methyl-2-oxopentanoate  (cytosol)
   Genes: bcl:ABC2643

18. Dihydroxy-Acid Dehydratase, EC 4.2.1.9
   2,3-Dihydroxy-3-methylvalerate -> H2O + 3MOP  (cytosol)
   Genes: bcl:ABC2646

Subsystem: Valine, leucine and isoleucine biosynthesis